Pathway: Metabolic pathways - Terriglobus saanensis (part 4 of 7)
KEGG pathway tsa01100
Organism: Terriglobus saanensis (Prokaryotes > Bacteria > Acidobacteriota > Terriglobus)
Derived from the reference map by orthology, which does not show that the pathway is active here.

CDP-Tyv biosynthesis, Glc-1P => CDP-Par => CDP-Tyv (module M01029, partly present)
4. CDP-4-dehydro-3,6-dideoxy-D-glucose <=> CDP-3,6-dideoxy-D-glucose. Reaction R04265. No gene is listed for this step.
5. CDP-3,6-dideoxy-D-glucose <=> CDP-3,6-dideoxy-D-mannose (R04266, EC 5.1.3.10). Catalysed by CDP-paratose 2-epimerase: AciPR4_1873.

Methylcitrate cycle (module M00982, partly present)
1. Oxaloacetate + Propanoyl-CoA <=> 2-Methylcitrate. 2-Methylcitrate + CoA <=> Propanoyl-CoA + Oxaloacetate + H2O (R00931, EC 2.3.3.5). Catalysed by 2-methylcitrate synthase: AciPR4_2993.
2. 2-Methylcitrate <=> 2-Methyl-trans-aconitate. Reaction R11263. No gene is listed for this step.
3. 2-Methyl-trans-aconitate <=> (Z)-But-2-ene-1,2,3-tricarboxylate. Reaction R11264. No gene is listed for this step.
4. (Z)-But-2-ene-1,2,3-tricarboxylate <=> (2S,3R)-3-Hydroxybutane-1,2,3-tricarboxylate. (2S,3R)-3-Hydroxybutane-1,2,3-tricarboxylate <=> (Z)-But-2-ene-1,2,3-tricarboxylate + H2O (R04425, EC 4.2.1.99). Catalysed by aconitate hydratase A / 2-methylisocitrate dehydratase: AciPR4_2800, AciPR4_2804, AciPR4_3821.
5. (2S,3R)-3-Hydroxybutane-1,2,3-tricarboxylate <=> Succinate. Reaction R00409. No gene is listed for this step.
6. Succinate <=> Fumarate. Reaction R02164 (AciPR4_1011, AciPR4_1010), as in step 8 of module M00009.
7. Fumarate <=> (S)-Malate. Reaction R01082 (AciPR4_1286), as in step 9 of module M00009.
8. (S)-Malate <=> Oxaloacetate. Reaction R00361 (AciPR4_1001), as in step 10 of module M00009.

Glucuronate degradation, glucuronate => pyruvate + glyceraldehyde-3P (module M00061, partly present)
1. D-Glucuronate <=> D-Fructuronate (R01482, EC 5.3.1.12). Catalysed by glucuronate isomerase: AciPR4_1685.
2. D-Fructuronate <=> D-Mannonate. Reaction R02454. No gene is listed for this step.
3. D-Mannonate <=> 2-Dehydro-3-deoxy-D-gluconate. D-Mannonate <=> 2-Dehydro-3-deoxy-D-gluconate + H2O (R05606, EC 4.2.1.8). Catalysed by mannonate dehydratase: AciPR4_2637.
4. 2-Dehydro-3-deoxy-D-gluconate <=> 2-Dehydro-3-deoxy-6-phospho-D-gluconate. ATP + 2-Dehydro-3-deoxy-D-gluconate <=> ADP + 2-Dehydro-3-deoxy-6-phospho-D-gluconate (R01541, EC 2.7.1.45). Catalysed by 2-dehydro-3-deoxygluconokinase: AciPR4_1695.
5. 2-Dehydro-3-deoxy-6-phospho-D-gluconate <=> Pyruvate + D-Glyceraldehyde 3-phosphate. 2-Dehydro-3-deoxy-6-phospho-D-gluconate <=> D-Glyceraldehyde 3-phosphate + Pyruvate (R05605, EC 4.1.2.14). Catalysed by 2-dehydro-3-deoxyphosphogluconate aldolase / (4S)-4-hydroxy-2-oxoglutarate aldolase: AciPR4_1696.

NAD biosynthesis, aspartate => quinolinate => NAD (module M00115, partly present)
1. L-Aspartate <=> Iminoaspartate. L-Aspartate + Oxygen <=> Iminoaspartate + Hydrogen peroxide (R00481, EC 1.4.3.16). Catalysed by L-aspartate oxidase: AciPR4_4254.
2. Iminoaspartate <=> Quinolinate. Reaction R04292. No gene is listed for this step.
3. Quinolinate <=> Nicotinate D-ribonucleotide. Nicotinate D-ribonucleotide + Diphosphate + CO2 <=> Quinolinate + 5-Phospho-alpha-D-ribose 1-diphosphate (R03348, EC 2.4.2.19). Catalysed by nicotinate-nucleotide pyrophosphorylase (carboxylating): AciPR4_0524, AciPR4_4253.
4. Nicotinate D-ribonucleotide <=> Deamino-NAD+. ATP + Nicotinate D-ribonucleotide <=> Diphosphate + Deamino-NAD+ (R03005, EC 2.7.7.18). Catalysed by nicotinate-nucleotide adenylyltransferase: AciPR4_4096.
5. Deamino-NAD+ <=> NAD+. ATP + Deamino-NAD+ + L-Glutamine + H2O <=> AMP + Diphosphate + NAD+ + L-Glutamate (R00257, EC 6.3.5.1). Catalysed by NAD+ synthase (glutamine-hydrolysing): AciPR4_2552.

Assimilatory sulfate reduction, sulfate => H2S (module M00176, partly present)
1. Sulfate <=> Adenylyl sulfate. ATP + Sulfate <=> Diphosphate + Adenylyl sulfate (R00529, EC 2.7.7.4). Catalysed by sulfate adenylyltransferase subunit 1: AciPR4_3639; sulfate adenylyltransferase subunit 2: AciPR4_3638.
2. Adenylyl sulfate <=> 3'-Phosphoadenylyl sulfate. Reaction R00509. No gene is listed for this step.
3. 3'-Phosphoadenylyl sulfate <=> Sulfite. Thioredoxin + 3'-Phosphoadenylyl sulfate <=> Thioredoxin disulfide + Sulfite + Adenosine 3',5'-bisphosphate (R02021, EC 1.8.4.8). Catalysed by phosphoadenosine phosphosulfate reductase: AciPR4_3640.
4. Sulfite <=> Hydrogen sulfide. Hydrogen sulfide + 3 NADP+ + 3 H2O <=> Sulfite + 3 NADPH + 3 H+ (R00858, EC 1.8.1.2). Catalysed by sulfite reductase (NADPH) flavoprotein alpha-component: AciPR4_1124. Alternatively: Hydrogen sulfide + 6 Oxidized ferredoxin + 3 H2O <=> Sulfite + 6 Reduced ferredoxin + 6 H+ (R00859, EC 1.8.7.1). Catalysed by sulfite reductase (ferredoxin): AciPR4_1676.

Menaquinone biosynthesis, modified futalosine pathway (module M00931, partly present)
1. Chorismate <=> 3-[(1-Carboxyvinyl)oxy]benzoate. Chorismate <=> 3-[(1-Carboxyvinyl)oxy]benzoate + H2O (R10666, EC 4.2.1.151). Catalysed by chorismate dehydratase: AciPR4_4027.
2. 3-[(1-Carboxyvinyl)oxy]benzoate <=> 6-Amino-6-deoxyfutalosine. S-Adenosyl-L-methionine + 3-[(1-Carboxyvinyl)oxy]benzoate + H2O <=> 6-Amino-6-deoxyfutalosine + L-Methionine + HCO3- (R10667, EC 2.5.1.120). Catalysed by aminodeoxyfutalosine synthase: AciPR4_4026.
3. 6-Amino-6-deoxyfutalosine <=> Dehypoxanthine futalosine. Reaction R10668. No gene is listed for this step.
4. Dehypoxanthine futalosine <=> Cyclic dehypoxanthine futalosine. Dehypoxanthine futalosine + S-Adenosyl-L-methionine <=> Cyclic dehypoxanthine futalosine + 5'-Deoxyadenosine + L-Methionine (R08588, EC 1.21.98.1). Catalysed by cyclic dehypoxanthinyl futalosine synthase: AciPR4_4028.
5. Cyclic dehypoxanthine futalosine <=> 1,4-Dihydroxy-6-naphthoate. Cyclic dehypoxanthine futalosine <=> 1,4-Dihydroxy-6-naphthoate + Glycerone (R08589, EC 4.1.99.29). Catalysed by 5,8-dihydroxy-2-naphthoate synthase: AciPR4_2025, AciPR4_4029.

Adenine ribonucleotide degradation, AMP => Urate (module M00958, partly present)
1. AMP <=> IMP. Reaction R00181. No gene is listed for this step.
2. IMP <=> Inosine. Reaction R01126. No gene is listed for this step.
3. From the substrate of step 1: AMP <=> Adenosine. Reaction R00183. No gene is listed for this step.
4. Adenosine <=> Inosine. Adenosine + H2O <=> Inosine + Ammonia (R01560, EC 3.5.4.4). Catalysed by adenosine deaminase: AciPR4_3780; purine-nucleoside/S-methyl-5'-thioadenosine phosphorylase / adenosine deaminase: AciPR4_0902.
5. Inosine <=> Hypoxanthine. Inosine + Orthophosphate <=> Hypoxanthine + alpha-D-Ribose 1-phosphate (R01863, EC 2.4.2.1). Catalysed by purine-nucleoside phosphorylase: AciPR4_0648; purine-nucleoside/S-methyl-5'-thioadenosine phosphorylase / adenosine deaminase: AciPR4_0902.
6. Hypoxanthine <=> Xanthine. Hypoxanthine + NAD+ + H2O <=> Xanthine + NADH + H+ (R01768, EC 1.17.1.4). Catalysed by xanthine dehydrogenase YagR molybdenum-binding subunit: AciPR4_1972, AciPR4_3169; xanthine dehydrogenase YagS FAD-binding subunit: AciPR4_1971; xanthine dehydrogenase YagT iron-sulfur-binding subunit: AciPR4_1970.
7. Xanthine <=> Urate. Reaction R02103 (AciPR4_1972, AciPR4_3169, AciPR4_1971, AciPR4_1970), as in step 1 of module M00546.

Phenylalanine biosynthesis, chorismate => phenylpyruvate => phenylalanine (module M00024, partly present)
1. Chorismate <=> Prephenate (R01715, EC 5.4.99.5). Catalysed by chorismate mutase: AciPR4_3601, AciPR4_3864.
2. Prephenate <=> Phenylpyruvate. Prephenate <=> Phenylpyruvate + H2O + CO2 (R01373, EC 4.2.1.51). Catalysed by prephenate dehydratase: AciPR4_1171.
3. Phenylpyruvate <=> L-Phenylalanine. L-Phenylalanine + 2-Oxoglutarate <=> Phenylpyruvate + L-Glutamate (R00694, EC 2.6.1.1, 2.6.1.9). Catalysed by aspartate aminotransferase: AciPR4_0700; histidinol-phosphate aminotransferase: AciPR4_0470, AciPR4_2126, AciPR4_3064.

Tyrosine biosynthesis, chorismate => HPP => tyrosine (module M00025, partly present)
1. Chorismate <=> Prephenate. Reaction R01715 (AciPR4_3601, AciPR4_3864), as in step 1 of module M00024.
2. Prephenate <=> 3-(4-Hydroxyphenyl)pyruvate. Prephenate + NAD+ <=> 3-(4-Hydroxyphenyl)pyruvate + CO2 + NADH + H+ (R01728, EC 1.3.1.12). Catalysed by prephenate dehydrogenase: AciPR4_3861.
3. 3-(4-Hydroxyphenyl)pyruvate <=> L-Tyrosine. L-Tyrosine + 2-Oxoglutarate <=> 3-(4-Hydroxyphenyl)pyruvate + L-Glutamate (R00734, EC 2.6.1.1, 2.6.1.9). Catalysed by aspartate aminotransferase: AciPR4_0700; histidinol-phosphate aminotransferase: AciPR4_0470, AciPR4_2126, AciPR4_3064.

C10-C20 isoprenoid biosynthesis, bacteria (module M00364, partly present)
1. Dimethylallyl diphosphate + Isopentenyl diphosphate <=> Geranyl diphosphate. Dimethylallyl diphosphate + Isopentenyl diphosphate <=> Diphosphate + Geranyl diphosphate (R01658, EC 2.5.1.1). Catalysed by geranylgeranyl diphosphate synthase, type II: AciPR4_2983.
2. Geranyl diphosphate + Isopentenyl diphosphate <=> trans,trans-Farnesyl diphosphate. Geranyl diphosphate + Isopentenyl diphosphate <=> Diphosphate + trans,trans-Farnesyl diphosphate (R02003, EC 2.5.1.10). Catalysed by geranylgeranyl diphosphate synthase, type II: AciPR4_2983.
3. trans,trans-Farnesyl diphosphate + Isopentenyl diphosphate <=> Geranylgeranyl diphosphate. trans,trans-Farnesyl diphosphate + Isopentenyl diphosphate <=> Diphosphate + Geranylgeranyl diphosphate (R02061, EC 2.5.1.29). Catalysed by geranylgeranyl diphosphate synthase, type II: AciPR4_2983.

Methionine degradation (module M00035, partly present)
1. L-Methionine <=> S-Adenosyl-L-methionine. Orthophosphate + Diphosphate + S-Adenosyl-L-methionine <=> ATP + L-Methionine + H2O (R00177, EC 2.5.1.6). Catalysed by S-adenosylmethionine synthetase: AciPR4_3053.
2. S-Adenosyl-L-methionine <=> S-Adenosyl-L-homocysteine. S-Adenosyl-L-methionine + DNA cytosine <=> S-Adenosyl-L-homocysteine + 5-Methylcytosine in DNA (R04858, EC 2.1.1.37). Catalysed by DNA (cytosine-5)-methyltransferase 1: AciPR4_3094, AciPR4_4122.
3. S-Adenosyl-L-homocysteine <=> L-Homocysteine. S-Adenosyl-L-homocysteine + H2O <=> Adenosine + L-Homocysteine (R00192, EC 3.13.2.1). Catalysed by adenosylhomocysteinase: AciPR4_3058.
4. L-Serine + L-Homocysteine <=> L-Cystathionine. Reaction R01290. No gene is listed for this step.

C1-unit interconversion, prokaryotes (module M00140, partly present)
1. Tetrahydrofolate <=> 5,10-Methylenetetrahydrofolate. 5,10-Methylenetetrahydrofolate + Glycine + H2O <=> Tetrahydrofolate + L-Serine (R00945, EC 2.1.2.1). Catalysed by glycine hydroxymethyltransferase: AciPR4_4070.
2. 5,10-Methylenetetrahydrofolate <=> 5,10-Methenyltetrahydrofolate. 5,10-Methylenetetrahydrofolate + NADP+ <=> 5,10-Methenyltetrahydrofolate + NADPH (R01220, EC 1.5.1.5). Catalysed by methylenetetrahydrofolate dehydrogenase (NADP+) / methenyltetrahydrofolate cyclohydrolase: AciPR4_0501.
3. 5,10-Methenyltetrahydrofolate <=> 10-Formyltetrahydrofolate. 5,10-Methenyltetrahydrofolate + H2O <=> 10-Formyltetrahydrofolate + H+ (R01655, EC 3.5.4.9). Catalysed by methylenetetrahydrofolate dehydrogenase (NADP+) / methenyltetrahydrofolate cyclohydrolase: AciPR4_0501.
4. 10-Formyltetrahydrofolate <=> Tetrahydrofolate. Reaction R00943. No gene is listed for this step.

Isoleucine biosynthesis, pyruvate => 2-oxobutanoate (module M00535, partly present)
1. Pyruvate <=> (R)-2-Methylmalate. Reaction R07399. No gene is listed for this step.
2. (R)-2-Methylmalate <=> 2-Methylmaleate. (R)-2-Methylmalate <=> 2-Methylmaleate + H2O (R03896, EC 4.2.1.35). Catalysed by 3-isopropylmalate/(R)-2-methylmalate dehydratase large subunit: AciPR4_1135; 3-isopropylmalate/(R)-2-methylmalate dehydratase small subunit: AciPR4_1134.
3. 2-Methylmaleate <=> D-erythro-3-Methylmalate. 2-Methylmaleate + H2O <=> D-erythro-3-Methylmalate (R03898, EC 4.2.1.35). Catalysed by 3-isopropylmalate/(R)-2-methylmalate dehydratase large subunit: AciPR4_1135; 3-isopropylmalate/(R)-2-methylmalate dehydratase small subunit: AciPR4_1134.
4. D-erythro-3-Methylmalate <=> 2-Oxobutanoate. 2-Oxobutanoate + CO2 + NADH + H+ <=> D-erythro-3-Methylmalate + NAD+ (R00994, EC 1.1.1.85). Catalysed by 3-isopropylmalate dehydrogenase: AciPR4_1136.

Guanine ribonucleotide degradation, GMP => Urate (module M00959, partly present)
1. GMP <=> Guanosine. Reaction R01227. No gene is listed for this step.
2. Guanosine <=> Guanine. Guanosine + Orthophosphate <=> Guanine + alpha-D-Ribose 1-phosphate (R02147, EC 2.4.2.1). Catalysed by purine-nucleoside phosphorylase: AciPR4_0648; purine-nucleoside/S-methyl-5'-thioadenosine phosphorylase / adenosine deaminase: AciPR4_0902.
3. Guanine <=> Xanthine. Guanine + H2O <=> Xanthine + Ammonia (R01676, EC 3.5.4.3). Catalysed by guanine deaminase: AciPR4_3475.
4. Xanthine <=> Urate. Reaction R02103 (AciPR4_1972, AciPR4_3169, AciPR4_1971, AciPR4_1970), as in step 1 of module M00546.

Thiamine salvage pathway, HMP/HET => TMP (module M00899, partly present)
1. 5-(2-Hydroxyethyl)-4-methylthiazole <=> 4-Methyl-5-(2-phosphooxyethyl)thiazole. Reaction R04448. No gene is listed for this step.
2. New starting compound: 4-Amino-5-hydroxymethyl-2-methylpyrimidine <=> 4-Amino-2-methyl-5-(phosphooxymethyl)pyrimidine. ATP + 4-Amino-5-hydroxymethyl-2-methylpyrimidine <=> ADP + 4-Amino-2-methyl-5-(phosphooxymethyl)pyrimidine (R03471, EC 2.7.1.49). Catalysed by hydroxymethylpyrimidine/phosphomethylpyrimidine kinase: AciPR4_1946.
3. 4-Amino-2-methyl-5-(phosphooxymethyl)pyrimidine <=> 4-Amino-5-hydroxymethyl-2-methylpyrimidine diphosphate. Reaction R04509 (AciPR4_1946), as in step 7 of module M00895.
4. 4-Amino-5-hydroxymethyl-2-methylpyrimidine diphosphate + 4-Methyl-5-(2-phosphooxyethyl)thiazole <=> Thiamin monophosphate. 4-Amino-5-hydroxymethyl-2-methylpyrimidine diphosphate + 4-Methyl-5-(2-phosphooxyethyl)thiazole <=> Diphosphate + Thiamin monophosphate (R03223, EC 2.5.1.3). Catalysed by thiamine-phosphate pyrophosphorylase: AciPR4_2038.

GDP-D-Rha4N biosynthesis, Fru-6P => GDP-D-Rha4N (module M01006, partly present)
1. D-Fructose 6-phosphate <=> D-Mannose 6-phosphate. D-Mannose 6-phosphate <=> D-Fructose 6-phosphate (R00772, EC 5.3.1.8). Catalysed by mannose-6-phosphate isomerase: AciPR4_2159.
2. D-Mannose 6-phosphate <=> D-Mannose 1-phosphate. Reaction R01818. No gene is listed for this step.
3. D-Mannose 1-phosphate <=> GDP-mannose. GTP + D-Mannose 1-phosphate <=> Diphosphate + GDP-mannose (R00885, EC 2.7.7.13). Catalysed by mannose-1-phosphate guanylyltransferase: AciPR4_2708.
4. GDP-mannose <=> GDP-4-dehydro-6-deoxy-D-mannose. Reaction R00888 (AciPR4_0478, AciPR4_4268), as in step 1 of module M01018.
5. GDP-4-dehydro-6-deoxy-D-mannose <=> GDP-4-amino-4,6-dideoxy-alpha-D-mannose. Reaction R10460. No gene is listed for this step.

Serine biosynthesis, glycerate-3P => serine (module M00020, partly present)
1. 3-Phospho-D-glycerate <=> 3-Phosphonooxypyruvate. 3-Phospho-D-glycerate + NAD+ <=> 3-Phosphonooxypyruvate + NADH + H+ (R01513, EC 1.1.1.95). Catalysed by D-3-phosphoglycerate dehydrogenase / 2-oxoglutarate reductase: AciPR4_0546.
2. 3-Phosphonooxypyruvate <=> O-Phospho-L-serine. O-Phospho-L-serine + 2-Oxoglutarate <=> 3-Phosphonooxypyruvate + L-Glutamate (R04173, EC 2.6.1.52). Catalysed by phosphoserine aminotransferase: AciPR4_0053.
3. O-Phospho-L-serine <=> L-Serine. Reaction R00582. No gene is listed for this step.

Acylglycerol degradation (module M00098, partly present)
1. Triacylglycerol <=> 1,2-Diacyl-sn-glycerol. Triacylglycerol + H2O <=> 1,2-Diacyl-sn-glycerol + Fatty acid (R02250, EC 3.1.1.3). Catalysed by triacylglycerol lipase: AciPR4_2502.
2. 1,2-Diacyl-sn-glycerol <=> 1-Acylglycerol. 1,2-Diacyl-sn-glycerol + H2O <=> 1-Acylglycerol + Fatty acid (R02687, EC 3.1.1.3). Catalysed by triacylglycerol lipase: AciPR4_2502.
3. 1-Acylglycerol <=> Glycerol. Reaction R01351. No gene is listed for this step.

Pectin degradation (module M00081, partly present)
1. Pectin <=> Pectate. Pectin + n H2O <=> n Methanol + Pectate (R02362, EC 3.1.1.11). Catalysed by pectinesterase: AciPR4_2712, AciPR4_2759.
2. Pectate <=> Digalacturonate. Pectate + H2O <=> Digalacturonate + Pectate (R02360, EC 3.2.1.15). Catalysed by polygalacturonase: AciPR4_2758.
3. Digalacturonate <=> D-Galacturonate. Reaction R07413. No gene is listed for this step.

Glycogen degradation, glycogen => glucose-6P (module M00855, partly present)
1. Starch <=> D-Glucose 1-phosphate. Starch + Orthophosphate <=> Amylose + D-Glucose 1-phosphate (R02111, EC 2.4.1.1). Catalysed by glycogen phosphorylase: AciPR4_0486; 4-alpha-glucanotransferase: AciPR4_2212.
2. D-Glucose 1-phosphate <=> D-Glucose 6-phosphate (R08639, EC 5.4.2.2). Catalysed by phosphoglucomutase: AciPR4_0641.

GDP-DDmanHep biosynthesis, sedoheptulose-7P => GDP-DDmanHep (module M01028, partly present)
1. Sedoheptulose 7-phosphate <=> D-glycero-alpha-D-manno-Heptose 7-phosphate (R09769, EC 5.3.1.28). Catalysed by D-sedoheptulose 7-phosphate isomerase: AciPR4_2069.
2. D-glycero-alpha-D-manno-Heptose 7-phosphate <=> D-glycero-alpha-D-manno-Heptose 1,7-bisphosphate. Reaction R09770. No gene is listed for this step.
3. D-glycero-alpha-D-manno-Heptose 1,7-bisphosphate <=> D-glycero-alpha-D-manno-Heptose 1-phosphate. D-glycero-alpha-D-manno-Heptose 1,7-bisphosphate + H2O <=> D-glycero-alpha-D-manno-Heptose 1-phosphate + Orthophosphate (R09771, EC 3.1.3.83). Catalysed by D-glycero-D-manno-heptose 1,7-bisphosphate phosphatase: AciPR4_3520.
4. D-glycero-alpha-D-manno-Heptose 1-phosphate <=> GDP-D-glycero-alpha-D-manno-heptose. Reaction R09772. No gene is listed for this step.

Further reactions
3-Oxopropanoate <=> 3-Hydroxypropanoate. 3-Hydroxypropanoate + NADP+ <=> 3-Oxopropanoate + NADPH + H+ (R09289, EC 1.1.1.-). Catalysed by 3-hydroxy acid dehydrogenase / malonic semialdehyde reductase: AciPR4_0838.
(S)-Methylmalonyl-CoA <=> (R)-Methylmalonyl-CoA. (R)-Methylmalonyl-CoA <=> (S)-Methylmalonyl-CoA (R02765, EC 5.1.99.1). Catalysed by methylmalonyl-CoA/ethylmalonyl-CoA epimerase: AciPR4_3516.
Catechol <=> 2-Hydroxymuconate semialdehyde. Catechol + Oxygen <=> 2-Hydroxymuconate semialdehyde (R00816, EC 1.13.11.2). Catalysed by catechol 2,3-dioxygenase: AciPR4_1513.
4-Methylcatechol <=> 2-Hydroxy-5-methyl-cis,cis-muconic semialdehyde. 4-Methylcatechol + Oxygen <=> 2-Hydroxy-5-methyl-cis,cis-muconic semialdehyde (R05295, EC 1.13.11.2). Catalysed by catechol 2,3-dioxygenase: AciPR4_1513.
Phosphoenolpyruvate <=> Oxaloacetate. Orthophosphate + Oxaloacetate <=> H2O + Phosphoenolpyruvate + CO2 (R00345, EC 4.1.1.31). Catalysed by phosphoenolpyruvate carboxylase: AciPR4_3349.
(2S)-Ethylmalonyl-CoA <=> (2R)-Ethylmalonyl-CoA (R09979, EC 5.1.99.1). Catalysed by methylmalonyl-CoA/ethylmalonyl-CoA epimerase: AciPR4_3516.
2-Oxoglutarate <=> L-Glutamate. L-Glutamate + NADP+ + H2O <=> 2-Oxoglutarate + Ammonia + NADPH + H+ (R00248, EC 1.4.1.3). Catalysed by glutamate dehydrogenase (NAD(P)+): AciPR4_1275.
6-(Hydroxymethyl)-7,8-dihydropterin <=> 6-Hydroxymethyl-7,8-dihydropterin diphosphate. ATP + 6-(Hydroxymethyl)-7,8-dihydropterin <=> AMP + 6-Hydroxymethyl-7,8-dihydropterin diphosphate (R03503, EC 2.7.6.3). Catalysed by 2-amino-4-hydroxy-6-hydroxymethyldihydropteridine diphosphokinase: AciPR4_4023.
6-(Hydroxymethyl)-7,8-dihydropterin <=> Dihydropteroate. 6-(Hydroxymethyl)-7,8-dihydropterin + 4-Aminobenzoate <=> Dihydropteroate + H2O (R03066, EC 2.5.1.15). Catalysed by dihydropteroate synthase: AciPR4_0284.
6-Hydroxymethyl-7,8-dihydropterin diphosphate <=> Dihydropteroate. 6-Hydroxymethyl-7,8-dihydropterin diphosphate + 4-Aminobenzoate <=> Diphosphate + Dihydropteroate (R03067, EC 2.5.1.15). Catalysed by dihydropteroate synthase: AciPR4_0284.
Dihydropteroate <=> Dihydrofolate. ATP + Dihydropteroate + L-Glutamate <=> ADP + Orthophosphate + Dihydrofolate (R02237, EC 6.3.2.12, 6.3.2.17). Catalysed by dihydrofolate synthase / folylpolyglutamate synthase: AciPR4_4132.
5'-Methylthioadenosine <=> 5-Methylthio-D-ribose. 5'-Methylthioadenosine + H2O <=> Adenine + 5-Methylthio-D-ribose (R01401, EC 3.2.2.9). Catalysed by adenosylhomocysteine nucleosidase: AciPR4_1986.
5'-Methylthioadenosine <=> S-Methyl-5-thio-D-ribose 1-phosphate. 5'-Methylthioadenosine + Orthophosphate <=> Adenine + S-Methyl-5-thio-D-ribose 1-phosphate (R01402, EC 2.4.2.28). Catalysed by 5'-methylthioadenosine phosphorylase: AciPR4_0711; purine-nucleoside/S-methyl-5'-thioadenosine phosphorylase / adenosine deaminase: AciPR4_0902.
S-Methyl-5-thio-D-ribose 1-phosphate <=> S-Methyl-5-thio-D-ribulose 1-phosphate (R04420, EC 5.3.1.23). Catalysed by methylthioribose-1-phosphate isomerase: AciPR4_1768.
trans-Anhydromevalonate 5-phosphate <=> Isopentenyl phosphate. trans-Anhydromevalonate 5-phosphate <=> Isopentenyl phosphate + CO2 (R12895, EC 4.1.1.126). Catalysed by flavin prenyltransferase: AciPR4_1779.
(5S,6S)-6-Amino-5-hydroxycyclohexa-1,3-diene-1-carboxylate <=> (1R,6S)-6-Amino-5-oxocyclohex-2-ene-1-carboxylate (R09707, EC 5.3.3.17). Catalysed by trans-2,3-dihydro-3-hydroxyanthranilate isomerase: AciPR4_2627.
5-Oxopentanoate <=> Glutarate. 5-Oxopentanoate + NAD+ + H2O <=> Glutarate + NADH + H+ (R02401, EC 1.2.1.20). Catalysed by succinate-semialdehyde dehydrogenase / glutarate-semialdehyde dehydrogenase: AciPR4_1217, AciPR4_3483.
(1R,6R)-6-Hydroxy-2-succinylcyclohexa-2,4-diene-1-carboxylate <=> 2-Succinylbenzoate. 2-Succinylbenzoate + H2O <=> (1R,6R)-6-Hydroxy-2-succinylcyclohexa-2,4-diene-1-carboxylate (R04031, EC 4.2.1.113). Catalysed by o-succinylbenzoate synthase: AciPR4_1412.
D-Glycerate <=> 2-Phospho-D-glycerate. D-Glycerate + ATP <=> 2-Phospho-D-glycerate + ADP (R08572, EC 2.7.1.165). Catalysed by glycerate 2-kinase: AciPR4_1527.
2-Phosphoglycolate <=> Glycolate. 2-Phosphoglycolate + H2O <=> Glycolate + Orthophosphate (R01334, EC 3.1.3.18). Catalysed by phosphoglycolate phosphatase: AciPR4_0731, AciPR4_1802.
alpha-D-Sedoheptulopyranose 7-phosphate <=> 2-epi-5-epi-Valiolone. alpha-D-Sedoheptulopyranose 7-phosphate <=> 2-epi-5-epi-Valiolone + Orthophosphate (R10937, EC 4.2.3.152). Catalysed by 2-epi-5-epi-valiolone synthase: AciPR4_1231.
Demethylmenaquinol <=> Menaquinol. Demethylmenaquinol + S-Adenosyl-L-methionine <=> Menaquinol + S-Adenosyl-L-homocysteine (R09736, EC 2.1.1.163). Catalysed by demethylmenaquinone methyltransferase / 2-methoxy-6-polyprenyl-1,4-benzoquinol methylase: AciPR4_0606.
4-Hydroxybenzoate + all-trans-Polyprenyl diphosphate <=> 4-Hydroxy-3-polyprenylbenzoate. all-trans-Polyprenyl diphosphate + 4-Hydroxybenzoate <=> 4-Hydroxy-3-polyprenylbenzoate + Diphosphate (R05000, EC 2.5.1.39). Catalysed by 4-hydroxybenzoate polyprenyltransferase: AciPR4_1167.
4-Hydroxy-3-polyprenylbenzoate <=> 2-Polyprenylphenol. 2-Polyprenylphenol + CO2 <=> 4-Hydroxy-3-polyprenylbenzoate (R04985, EC 4.1.1.98). Catalysed by 4-hydroxy-3-polyprenylbenzoate decarboxylase: AciPR4_0972; flavin prenyltransferase: AciPR4_1779.
2-Methoxy-6-all-trans-polyprenyl-1,4-benzoquinol <=> 5-Methoxy-2-methyl-3-(all-trans-polyprenyl)benzene-1,4-diol. S-Adenosyl-L-methionine + 2-Methoxy-6-all-trans-polyprenyl-1,4-benzoquinol <=> S-Adenosyl-L-homocysteine + 5-Methoxy-2-methyl-3-(all-trans-polyprenyl)benzene-1,4-diol (R09737, EC 2.1.1.201). Catalysed by demethylmenaquinone methyltransferase / 2-methoxy-6-polyprenyl-1,4-benzoquinol methylase: AciPR4_0606.
Cob(II)yrinate a,c diamide <=> Adenosyl cobyrinate a,c diamide. 2 ATP + 2 Cob(II)yrinate a,c diamide + [Reduced NADPH---hemoprotein reductase] <=> 2 Triphosphate + 2 Adenosyl cobyrinate a,c diamide + [Oxidized NADPH---hemoprotein reductase] (R12184, EC 2.5.1.17). Catalysed by cob(I)alamin adenosyltransferase: AciPR4_4109.
(GlcNAc)4 (Man)3 (Asn)1 <=> (GlcNAc)5 (Man)3 (Asn)1. UDP-N-acetyl-D-glucosamine + G00015 <=> UDP + G00019 (R05986, EC 2.4.1.144). Catalysed by beta-1,4-mannosyl-glycoprotein beta-1,4-N-acetylglucosaminyltransferase: AciPR4_0199.
Heparan sulfate <=> (GlcA)2 (GlcN)1 (GlcNAc)1 (LIdoA)1 (S)4. Heparan sulfate + H2O <=> Heparan sulfate + G13034 (R07811, EC 3.2.1.166). Catalysed by heparanase: AciPR4_4030.
(GlcA)2 (GlcN)1 (GlcNAc)1 (S)3 <=> (GlcA)2 (GlcN)1 (GlcNAc)1 (S)2. G13036 + H2O <=> G13037 + Sulfate (R07814, EC 3.10.1.1). Catalysed by N-sulfoglucosamine sulfohydrolase: AciPR4_1589.
(GlcA)2 (GlcNAc)2 (S)2 <=> (GlcA)2 (GlcNAc)1 (S)2. G13038 + H2O <=> G13039 + N-Acetyl-D-glucosamine (R07816, EC 3.2.1.50). Catalysed by alpha-N-acetylglucosaminidase: AciPR4_1553.
(GlcA)2 (GlcNAc)1 (S)1 <=> (GlcA)1 (GlcNAc)1 (S)1. G13040 + H2O <=> G09660 + D-Glucuronate (R07818, EC 3.2.1.31). Catalysed by beta-glucuronidase: AciPR4_3511.
(3S)-3-Hydroxyadipyl-CoA <=> 3-Oxoadipyl-CoA. (3S)-3-Hydroxyadipyl-CoA + NAD+ <=> 3-Oxoadipyl-CoA + NADH + H+ (R06941, EC 1.1.1.157). Catalysed by 3-hydroxybutyryl-CoA dehydrogenase: AciPR4_2210.
L-Leucine <=> 4-Methyl-2-oxopentanoate. L-Leucine + 2-Oxoglutarate <=> 4-Methyl-2-oxopentanoate + L-Glutamate (R01090, EC 2.6.1.42). Catalysed by branched-chain amino acid aminotransferase: AciPR4_3164.
4-Methyl-2-oxopentanoate + Thiamin diphosphate <=> 3-Methyl-1-hydroxybutyl-ThPP + CO2 (R07601, EC 1.2.4.4). Catalysed by 2-oxoisovalerate dehydrogenase E1 component: AciPR4_2010.
3-Methyl-1-hydroxybutyl-ThPP + Enzyme N6-(lipoyl)lysine <=> [Dihydrolipoyllysine-residue (2-methylpropanoyl)transferase] S-(3-methylbutanoyl)dihydrolipoyllysine + Thiamin diphosphate (R07602, EC 1.2.4.4). Catalysed by 2-oxoisovalerate dehydrogenase E1 component: AciPR4_2010.
GDP-mannose <=> GDP-L-galactose (R00889, EC 5.1.3.18). Catalysed by GDP-D-mannose 3', 5'-epimerase: AciPR4_2599.
Oxaloacetate <=> L-Aspartate. L-Aspartate + 2-Oxoglutarate <=> Oxaloacetate + L-Glutamate (R00355, EC 2.6.1.1). Catalysed by aspartate aminotransferase: AciPR4_0700.
Pyruvate <=> L-Alanine. L-Alanine + 2-Oxoglutarate <=> Pyruvate + L-Glutamate (R00258, EC 2.6.1.2). Catalysed by alanine-synthesizing transaminase: AciPR4_1906.
N-Acetyl-L-citrulline <=> L-Citrulline. N-Acetyl-L-citrulline + H2O <=> Acetate + L-Citrulline (R09107, EC 3.5.1.16). Catalysed by acetylornithine deacetylase: AciPR4_1980.
Anthraniloyl-CoA <=> 2-Methylquinolin-4-ol. Anthraniloyl-CoA + 2 Malonyl-CoA <=> 2-Methylquinolin-4-ol + 3 CO2 + 3 CoA (R12049, EC 2.3.1.-). Catalysed by acyl carrier protein: AciPR4_0287, AciPR4_0412, AciPR4_3492.
Indoleglycerol phosphate <=> Indole. Indoleglycerol phosphate <=> Indole + D-Glyceraldehyde 3-phosphate (R02340, EC 4.2.1.20). Catalysed by tryptophan synthase alpha chain: AciPR4_3865; tryptophan synthase beta chain: AciPR4_3866.
Acetate <=> Acetyl phosphate. ATP + Acetate <=> ADP + Acetyl phosphate (R00315, EC 2.7.2.1). Catalysed by acetate kinase: AciPR4_0488.
Acetate <=> Acetyl-CoA. ATP + Acetate + CoA <=> AMP + Diphosphate + Acetyl-CoA (R00235, EC 6.2.1.1). Catalysed by acetyl-CoA synthetase: AciPR4_1147.
5,10-Methylenetetrahydrofolate <=> 5-Methyltetrahydrofolate. 5-Methyltetrahydrofolate + NAD+ <=> 5,10-Methylenetetrahydrofolate + NADH + H+ (R07168, EC 1.5.1.54). Catalysed by methionine synthase / methylenetetrahydrofolate reductase (NADH): AciPR4_1320.
2-Oxo-3-hydroxy-4-phosphobutanoate <=> O-Phospho-4-hydroxy-L-threonine. O-Phospho-4-hydroxy-L-threonine + 2-Oxoglutarate <=> 2-Oxo-3-hydroxy-4-phosphobutanoate + L-Glutamate (R05085, EC 2.6.1.52). Catalysed by phosphoserine aminotransferase: AciPR4_0053.
N-Formimino-L-glutamate <=> L-Glutamate. 5-Formiminotetrahydrofolate + L-Glutamate <=> Tetrahydrofolate + N-Formimino-L-glutamate (R02287, EC 2.1.2.5). Catalysed by glutamate formiminotransferase / 5-formyltetrahydrofolate cyclo-ligase: AciPR4_1516.
Dethiobiotin <=> Biotin. Dethiobiotin + Sulfur donor + 2 S-Adenosyl-L-methionine + 2 e- + 2 H+ <=> Biotin + 2 L-Methionine + 2 5'-Deoxyadenosine (R01078, EC 2.8.1.6). Catalysed by biotin synthase: AciPR4_3606.
L-Threonine <=> 2-Oxobutanoate. L-Threonine <=> 2-Oxobutanoate + Ammonia (R00996, EC 4.3.1.19). Catalysed by threonine dehydratase: AciPR4_2794, AciPR4_3858.
(Gal)1 (GlcNAc)2 (S)1 <=> (Gal)1 (GlcNAc)1 (S)1. G13074 + H2O <=> G01391 + N-Acetyl-D-glucosamine (R07809, EC 3.2.1.52). Catalysed by hexosaminidase: AciPR4_0345, AciPR4_1440, AciPR4_1683.
(Gal)1 (GlcNAc)2 (S)2 <=> (Gal)1 (GlcNAc)1 (S)1. G13073 + H2O <=> G01391 + N-Acetyl-D-glucosamine 6-sulfate (R07810, EC 3.2.1.52). Catalysed by hexosaminidase: AciPR4_0345, AciPR4_1440, AciPR4_1683.
S-Adenosyl-L-homocysteine <=> S-Ribosyl-L-homocysteine. S-Adenosyl-L-homocysteine + H2O <=> S-Ribosyl-L-homocysteine + Adenine (R00194, EC 3.2.2.9). Catalysed by adenosylhomocysteine nucleosidase: AciPR4_1986.
L-Cystathionine <=> L-Cysteine. L-Cystathionine + H2O <=> L-Cysteine + Ammonia + 2-Oxobutanoate (R01001, EC 4.4.1.1). Catalysed by cystathionine gamma-lyase: AciPR4_2446.
7,8-Dihydroneopterin 3'-triphosphate <=> 6-Pyruvoyltetrahydropterin. 7,8-Dihydroneopterin 3'-triphosphate <=> 6-Pyruvoyltetrahydropterin + Triphosphate (R04286, EC 4.2.3.12). Catalysed by 6-pyruvoyltetrahydropterin/6-carboxytetrahydropterin synthase: AciPR4_1064, AciPR4_1065, AciPR4_3574.
Ammonia <=> L-Glutamine. ATP + L-Glutamate + Ammonia <=> ADP + Orthophosphate + L-Glutamine (R00253, EC 6.3.1.2). Catalysed by glutamine synthetase: AciPR4_1794.
L-Ribulose 5-phosphate <=> D-Xylulose 5-phosphate (R05850, EC 5.1.3.4). Catalysed by L-ribulose-5-phosphate 4-epimerase: AciPR4_1709.
D-Galacturonate <=> D-Tagaturonate (R01983, EC 5.3.1.12). Catalysed by glucuronate isomerase: AciPR4_1685.
